One subsystem of AGORA 1.03 Staphylococcus cohnii hu-01, a genome-scale metabolic model of Staphylococcus cohnii hu-01: 4 reactions and 5 genes.

reaction | equation | compartment | EC | gene rule | PMID
GTP Cyclohydrolase I | GTP + H2O -> 7,8-dihydroneopterin 3-triphosphate(4-) + Formate + H+ | cytosol | 3.5.4.16 | g.213837.CDS.3138 or g.213837.CDS.4465 | -
Tetrahydrobiopterin-4A-Carbinolamine Dehydratase | 4a-hydroxytetrahydrobiopterin -> 6,7-dihydrobiopterin + H2O | cytosol | - | g.213837.CDS.575 | -
6, 7-Dihydropteridine Reductase | 6,7-dihydrobiopterin + H+ + NADH -> NAD+ + 5,6,7,8-tetrahydrobiopterin | cytosol | 1.5.1.34 | g.213837.CDS.2801 or g.213837.CDS.2210 | -
NADPH:6, 7-Dihydropteridine Oxidoreductase Ec:1.5.1.34 | 6,7-dihydrobiopterin + H+ + NADPH -> NADP+ + 5,6,7,8-tetrahydrobiopterin | cytosol | - | g.213837.CDS.2801 or g.213837.CDS.2210 | -

Genes: g.213837.CDS.2801, g.213837.CDS.2210, g.213837.CDS.3138, g.213837.CDS.4465, g.213837.CDS.575

Subsystem: Tetrahydrobiopterin metabolism